E. coli iJR904 (bioasp/meneco-pp): Transport, Outer Membrane
Organism: an organism or community that the file does not name
32 reactions.
The model file names no subsystems; reactions are grouped by the subsystem or pathway that their identifiers have in BiGG, VMH, KEGG or MetaCyc, so a group may be only a fragment of its pathway.

- 1,4-alpha-D-glucan [extraorganism] -> 1,4-alpha-D-glucan [periplasm]. 1,4-alpha-D-glucan transport via diffusion (extracellular to periplasm) irreversible (EC 2.4.1.161), no gene assigned.
- N-Acetylneuraminate [extraorganism] <-> N-Acetylneuraminate [periplasm]. N-acetylneuraminate transport via diffusion (extracellular to periplasm), no gene assigned.
- Adenosine [extraorganism] <-> Adenosine [periplasm]. Adenosine transport via diffusion (extracellular to periplasm), no gene assigned.
- Adenosylcobalamin [extraorganism] + H+ [periplasm] -> H+ [cytosol] + Adenosylcobalamin [periplasm]. Adenosylcobalimin transport via ton system (extermal), no gene assigned.
- Aerobactin minus Fe3 [periplasm] + H+ [periplasm] -> H+ [cytosol] + Aerobactin minus Fe3 [extraorganism]. Aerobactin secretion (to extracellular), no gene assigned.
- arbtn-fe3 [extraorganism] + H+ [periplasm] -> H+ [cytosol] + arbtn-fe3 [periplasm]. Aerobactin transport via ton system (extracellular), no gene assigned.
- Cob(I)alamin [extraorganism] + H+ [periplasm] -> Cob(I)alamin [periplasm] + H+ [cytosol]. Cob(1)alamin transport via ton system (extermal), no gene assigned.
- Coprogen [extraorganism] + H+ [periplasm] -> H+ [cytosol] + Coprogen [periplasm]. Coprogen transport via ton system (extracellular), no gene assigned.
- dad-2 [extraorganism] <-> dad-2 [periplasm]. Deoxyadenosine transport via diffusion (extracellular to periplasm), no gene assigned.
- Deoxycytidine [extraorganism] <-> Deoxycytidine [periplasm]. Deoxycytidine transport via diffusion (extracellular to periplasm), no gene assigned.
- Dodecanoate (n-C12:0) [extraorganism] -> Dodecanoate (n-C12:0) [periplasm]. Fatty acid (dodecanoate) transport via facilitated irreversible diffusion (extracellular to periplasm), no gene assigned.
- Fe(III)dicitrate [extraorganism] + H+ [periplasm] -> Fe(III)dicitrate [periplasm] + H+ [cytosol]. Ferric-dicitrate transport via ton system (extracellular), no gene assigned.
- Ferric 2,3-dihydroxybenzoylserine [extraorganism] + H+ [periplasm] -> H+ [cytosol] + Ferric 2,3-dihydroxybenzoylserine [periplasm]. Ferric 2,3-dihydroxybenzoylserine transport via ton system (extracellular), no gene assigned.
- Fe(III)hydroxamate [extraorganism] + H+ [periplasm] -> H+ [cytosol] + Fe(III)hydroxamate [periplasm]. Fe(III)hydroxamine transport via ton system (extracellular), no gene assigned.
- Ferrichrome [extraorganism] + H+ [periplasm] -> H+ [cytosol] + Ferrichrome [periplasm]. Ferrichrome transport via ton system (extracellular), no gene assigned.
- Fe-enterobactin [extraorganism] + H+ [periplasm] -> H+ [cytosol] + Fe-enterobactin [periplasm]. Fe-enterobactin transport via ton system (extracellular), no gene assigned.
- Generic ferrioxamine-Fe-III [extraorganism] + H+ [periplasm] -> H+ [cytosol] + Generic ferrioxamine-Fe-III [periplasm]. Ferroxamine transport via ton system (extracellular), no gene assigned.
- Guanine [extraorganism] <-> Guanine [periplasm]. Guanine transport via diffusion (extracellular to periplasm), no gene assigned.
- Hexadecanoate (n-C16:0) [extraorganism] -> Hexadecanoate (n-C16:0) [periplasm]. Hexadecanoate transport via facilitated irreversible diffusion (extracellular to periplasm), no gene assigned.
- Hexadecenoate (n-C16:1) [extraorganism] -> Hexadecenoate (n-C16:1) [periplasm]. Hexadecenoate transport via facilitated irreversible diffusion (extracellular to periplasm), no gene assigned.
- Inosine [extraorganism] <-> Inosine [periplasm]. Inosine transport via diffusion (extracellular to periplasm), no gene assigned.
- Maltohexaose [extraorganism] -> Maltohexaose [periplasm]. Maltohexaose transport via diffusion (extracellular to periplasm) irreversible, no gene assigned.
- Maltopentaose [extraorganism] -> Maltopentaose [periplasm]. MaltopentaoseMaltotriose transport via diffusion (extracellular to periplasm) irreversible, no gene assigned.
- Maltotriose C18H32O16 [extraorganism] -> Maltotriose C18H32O16 [periplasm]. Maltotriose transport via diffusion (extracellular to periplasm) irreversible, no gene assigned.
- Maltotetraose [extraorganism] -> Maltotetraose [periplasm]. MaltotetraoseMaltotriose transport via diffusion (extracellular to periplasm) irreversible, no gene assigned.
- Maltose C12H22O11 [extraorganism] -> Maltose C12H22O11 [periplasm]. MaltoseMaltotriose transport via diffusion (extracellular to periplasm) irreversible, no gene assigned.
- Myo-Inositol hexakisphosphate [extraorganism] -> Myo-Inositol hexakisphosphate [periplasm]. Myo-inositol phosphate transport via diffusion (extracellular to periplasm), no gene assigned.
- Octadecanoate (n-C18:0) [extraorganism] -> Octadecanoate (n-C18:0) [periplasm]. Octadecanoate transport via facilitated irreversible diffusion (extracellular to periplasm), no gene assigned.
- Octadecenoate (n-C18:1) [extraorganism] -> Octadecenoate (n-C18:1) [periplasm]. Octadecenoate (n-C18:1) transport via facilitated irreversible diffusion (extracellular to periplasm), no gene assigned.
- Protoheme C34H30FeN4O4 [periplasm] -> Protoheme C34H30FeN4O4 [extraorganism]. Protoheme transport irreversible out via diffusion (periplasm to extracellular), no gene assigned.
- Tetradecenoate (n-C14:1) [extraorganism] -> Tetradecenoate (n-C14:1) [periplasm]. Tetradecenoate transport via facilitated irreversible diffusion (extracellular to periplasm), no gene assigned.
- Uridine [extraorganism] <-> Uridine [periplasm]. Uridine transport via diffusion (extracellular to periplasm), no gene assigned.